One subsystem of blankName (saracardoso/Metabolic_Models), a genome-scale metabolic model of Homo sapiens: 21 reactions and 45 genes.

1. MAR00153, EC 6.2.1.17, 6.2.1.1, 3.1.2.2
   ATP + CoA + propanoate -> AMP + PPi + propanoyl-CoA  (cytosol)
   Genes: ACSS3 or ACSS2 or ACSS1
   Evidence: PMID 11013297, 11013297, 10843999, 11150295, 1924964, 2009071, 7341659 Closed in the default model.

2. MAR04331, EC 6.2.1.17, 6.2.1.1
   AMP + H+ + propanoyl-CoA -> CoA + propinol adenylate  (cytosol)
   Genes: ACSS3 or ACSS2 or ACSS1
   Evidence: PMID 10843999, 1924964, 2009071, 2884217, 7341659 Closed in the default model.

3. MAR08078
   H2O + OAA + propanoyl-CoA -> 2-methylcitrate + CoA + H+  (cytosol)

4. MAR03800, EC 1.2.7.2
   2-oxobutyrate + CoA + NAD+ -> CO2 + NADH + propanoyl-CoA  (mitochondria)
   Genes: BCKDHB and DLD and DBT and BCKDHA
   Evidence: PMID 2649080, 283398, 3718468, 9381974

5. MAR03212, EC 1.3.99.3
   FAD + propanoyl-CoA -> acrylyl-CoA + FADH2  (mitochondria)
   Genes: ACAD10 or ACADM or ACADS or ACAD8 or ACAD9 or ACADSB or ACAD11

6. MAR03797, EC 6.2.1.17
   AMP + PPi + propanoyl-CoA -> ATP + CoA + propanoate  (mitochondria)
   Genes: ACSS3 or ACSS2 or ACSS1
   Evidence: PMID 10843999, 11150295, 1924964, 2009071, 7341659 Closed in the default model.

7. MAR04460, EC 6.2.1.1, 6.2.1.17
   ATP + H+ + propanoate -> PPi + propinol adenylate  (mitochondria)
   Genes: ACSS3 or ACSS2 or ACSS1
   Evidence: PMID 10843999, 1924964, 2009071, 2884217, 7341659 Closed in the default model.

8. Formation of 2-Methyl-3-Oxo-Valeryl Coa, EC 2.3.1.9
   2 propanoyl-CoA <-> CoA + 2-Methyl-3-Oxo-Valeryl Coenzyme A  (mitochondria)
   Genes: ACAT1

9. Formation of 2-Methyl-3-Oxo-Valerate
   H2O + 2-Methyl-3-Oxo-Valeryl Coenzyme A -> CoA + H+ + 2-Methyl-3-Oxo-Valerate  (mitochondria)

10. MAR04105, EC 4.1.1.9
   H+ + malonyl-CoA -> acetyl-CoA + CO2  (cytosol)
   Genes: MLYCD
   Evidence: PMID 101148, 10455107, 15003260, 4180063, 4731972, 5578610, 9869665

11. MAR04106, EC 4.1.1.9
   H+ + malonyl-CoA -> acetyl-CoA + CO2  (mitochondria)
   Genes: MLYCD
   Evidence: PMID 101148, 10455107, 15003260, 4180063, 4731972, 5578610, 9869665

12. MAR04107, EC 4.1.1.9
   H+ + malonyl-CoA -> acetyl-CoA + CO2  (peroxisome)
   Genes: MLYCD
   Evidence: PMID 101148, 10455107, 15003260, 4180063, 4731972, 5578610, 9869665

13. MAR04459, EC 6.2.1.1, 6.2.1.17
   ATP + H+ + propanoate -> PPi + propinol adenylate  (cytosol)
   Genes: ACSS3 or ACSS2 or ACSS1
   Evidence: PMID 10843999, 1924964, 2009071, 2884217, 7341659 Closed in the default model.

14. MAR04464, EC 4.1.1.4
   acetoacetate + H+ -> acetone + CO2  (mitochondria)
   Evidence: PMID 4076528, 4624981, 963888 Closed in the default model.

15. MAR04741, EC 3.1.2.4
   3-hydroxypropionyl-CoA + H2O -> CoA + H+ + hydracrylate  (mitochondria)
   Genes: HIBCH
   Evidence: PMID 10989434, 8188708, 8824301

16. MAR04497, EC 1.1.1.59
   hydracrylate + NAD+ -> 3-oxopropanoate + H+ + NADH  (mitochondria)
   Genes: DHCR24
   Evidence: PMID 13672942

17. MAR04282, EC 1.2.1.18, 1.2.1.27
   3-oxopropanoate + CoA + NAD+ -> acetyl-CoA + CO2 + NADH  (mitochondria)
   Genes: ALDH6A1
   Evidence: PMID 10989432, 1527093, 2768248, 4285894 Closed in the default model.

18. MAR09803
   2 H+ + malonyl-CoA + NADPH <-> H2O + NADP+ + 3-oxopropionyl-CoA  (mitochondria)

19. MAR09804, EC 1.1.1.-
   3-hydroxypropionyl-CoA + NADP+ <-> H+ + NADPH + 3-oxopropionyl-CoA  (mitochondria)
   Genes: HSD17B14 or HSD3B7 or DHRS2 or HTATIP2 or RDH10 or MDH1B or RDH12 or CBR4 or CTBP1 or RDH13 or BDH2 or HSD11B1L or SDR9C7 or SDR16C5 or HSD11B2 or SDR42E2 or SDR42E1 or WWOX or AKR1C1 or ADH5 or AKR1B10 or HSD17B11 or AKR1C4 or HSD17B8 or AKR1B15 or RDH14

20. Acetate Coenzyme A Ligase (ADP-Forming), EC 6.2.1.13
   ATP + CoA + propanoate -> ADP + Pi + propanoyl-CoA  (cytosol)
   Genes: ACSS2
   Evidence: PMID 10843999 Closed in the default model.

21. Formation of 2-Methyl-3-Hydroxy-Valerate
   H+ + NADH + 2-Methyl-3-Oxo-Valerate <-> NAD+ + 2-Methyl-3-Hydroxy-Valerate  (cytosol)

Subsystem: Propanoate metabolism